Glyoxylate and dicarboxylate metabolism in Staphylococcus aureus M0450
Subsystem of AGORA2 Staphylococcus aureus M0450, a genome-scale metabolic model of Staphylococcus aureus M0450, version 2.01. It holds 7 reactions and 9 genes.

- Formate + NAD+ => CO2 + NADH in the cytosol. Formate Dehydrogenase (EC 1.2.1.2), encoded by U13_RS15330 or U13_RS04710 or U13_RS15190. Rhea 15988; KEGG R00519; MetaNetX MNXR99475.
- CO2 + glycolaldehyde => H+ + 3-hydroxypyruvate in the cytosol. Glycoaldehyde:CO2 ligase (EC 4.1.1.40), no gene assigned. MetaNetX MNXR3013.
- Oxidized ferredoxin + 2 L-glutamate <=> 2-Oxoglutarate + Reduced ferredoxin + L-glutamine in the cytosol. glu-L[c]:ferredoxin oxidoreductase (transaminating) (EC 1.4.7.1), encoded by U13_RS16070. MetaNetX MNXR35431.
- glyoxylate + H2O + NAD+ => 2 H+ + NADH + oxalate(2-) in the cytosol. Glyoxylate Oxidase, encoded by U13_RS13515 or U13_RS14395. MetaNetX MNXR100304.
- glyoxylate + H+ + NADH => glycolate + NAD+ in the cytosol. Glycolate dehydrogenase (NAD) (EC 1.1.1.26), encoded by (U13_RS08145 or U13_RS15305) and (U13_RS15305 or U13_RS08145). MetaNetX MNXR2759.
- glyoxylate + H+ + NADPH => glycolate + NADP+ in the cytosol. Glycolate Dehydrogenase (NADP) (EC 1.1.1.79), encoded by (U13_RS08145 or U13_RS15305) and (U13_RS15305 or U13_RS08145). Rhea 10995; KEGG R00465; MetaNetX MNXR100332.
- 2-phosphonatoglycolate(3-) + H2O => glycolate + phosphate in the cytosol. Phosphoglycolate Phosphatase (EC 3.1.3.18), encoded by U13_RS15385. MetaNetX MNXR4193.

Genes: U13_RS15330, U13_RS04710, U13_RS15190, U13_RS16070, U13_RS13515, U13_RS14395, U13_RS08145, U13_RS15305, U13_RS15385